A KEGG organism pathway
Organism: Bordetella parapertussis Bpp5 (Prokaryotes > Bacteria > Betaproteobacteria > Bordetella)
Derived from the reference map by orthology, which does not show that the pathway is active here.
Only part of this genome's gene assignments is listed here.

[Reactions]
- 2-Chloromaleylacetate => 2-Maleylacetate. 2-Chloromaleylacetate + NADH <=> 2-Maleylacetate + NAD+ + Cl- (R05355, EC 1.3.1.32). Catalysed by maleylacetate reductase: BN117_2567.
- 2,5-Dichloro-4-oxohex-2-enedioate => 2-Chloro-3-oxoadipate. 2,5-Dichloro-4-oxohex-2-enedioate + 2 NADH + 2 H+ <=> 2-Chloro-3-oxoadipate + Hydrochloric acid + 2 NAD+ (R06848, EC 1.3.1.32). Catalysed by maleylacetate reductase: BN117_2567.
- Chloroacetic acid => Glycolate. Chloroacetic acid + H2O <=> Glycolate + Hydrochloric acid (R05287, EC 3.8.1.2). Catalysed by 2-haloacid dehalogenase: BN117_4277.
- 4-Chlorocatechol => 5-Chloro-2-hydroxymuconic semialdehyde. 4-Chlorocatechol + Oxygen <=> 5-Chloro-2-hydroxymuconic semialdehyde (R05406, EC 1.13.11.2). Catalysed by catechol 2,3-dioxygenase: BN117_4316.
- 2,3,5-Trichloromaleylacetate => 2,4-Dichloro-3-oxoadipate. 2,3,5-Trichloromaleylacetate + 2 NADH + 2 H+ <=> 2,4-Dichloro-3-oxoadipate + 2 NAD+ + Hydrochloric acid (R09137, EC 1.3.1.32). Catalysed by maleylacetate reductase: BN117_2567.
- 2,3,5-Trichloromaleylacetate => 2,4-Dichloro-3-oxoadipate. 2,3,5-Trichloromaleylacetate + 2 NADPH + 2 H+ <=> 2,4-Dichloro-3-oxoadipate + 2 NADP+ + Hydrochloric acid (R09138, EC 1.3.1.32). Catalysed by maleylacetate reductase: BN117_2567.

This pathway is Chlorocyclohexane and chlorobenzene degradation - Bordetella parapertussis Bpp5.
KEGG pathway bpar00361
Class: Metabolism > Xenobiotics biodegradation and metabolism
